One subsystem of EMBL GEMs Bacteroides vulgatus ATCC 8482, a genome-scale metabolic model of Bacteroides vulgatus ATCC 8482: 22 reactions and 16 genes.
The model file names no subsystems; reactions are grouped by the subsystem or pathway that their identifiers have in BiGG, VMH, KEGG or MetaCyc, so a group may be only a fragment of its pathway.

1. Acetylornithine deacetylase, EC 3.5.1.16
   N2-Acetyl-L-ornithine + H2O → Acetate + Ornithine  (cytosol)
   Genes: BVU_RS07505

2. Ornithine carbamoyltransferase, EC 2.1.3.3
   Carbamoyl phosphate + Ornithine ⇌ L-Citrulline + H+ + Phosphate  (cytosol)
   Genes: BVU_RS02805

3. Argininosuccinate synthase, EC 6.3.4.5
   L-Aspartate + ATP + L-Citrulline → AMP + N(omega)-(L-Arginino)succinate + H+ + Diphosphate  (cytosol)
   Genes: BVU_RS03005 or mnmA

4. Argininosuccinate lyase, EC 4.3.2.1
   N(omega)-(L-Arginino)succinate ⇌ L-Arginine + Fumarate  (cytosol)
   Genes: argH

5. Arginine decarboxylase, EC 4.1.1.19
   L-Arginine + H+ → Agmatine + CO2  (cytosol)
   Genes: speA

6. Ornithine transaminase, EC 2.6.1.13
   2-Oxoglutarate + Ornithine → L-Glutamate + L-Glutamate 5-semialdehyde  (cytosol)
   Genes: BVU_RS02995

7. L-glutamate 5-semialdehyde dehydratase (spontaneous)
   L-Glutamate 5-semialdehyde → 1-Pyrroline-5-carboxylate + H+ + H2O  (cytosol)
   Genes: none (spontaneous)

8. 1-pyrroline-5-carboxylate dehydrogenase, EC 1.5.1.12
   1-Pyrroline-5-carboxylate + 2 H2O + NAD+ → L-Glutamate + H+ + NADH  (cytosol)
   Genes: WP_085938711.1

9. N-acetylglutamate synthase, EC 2.3.1.1
   Acetyl-CoA + L-Glutamate → N-Acetyl-L-glutamate + CoA + H+  (cytosol)

10. Acetylglutamate kinase, EC 2.7.2.8
   N-Acetyl-L-glutamate + ATP → N-Acetyl-L-glutamyl 5-phosphate + ADP  (cytosol)
   Genes: argB

11. N-acetyl-g-glutamyl-phosphate reductase, EC 1.2.1.38
   N-Acetyl-L-glutamate 5-semialdehyde + NADP+ + Phosphate ⇌ N-Acetyl-L-glutamyl 5-phosphate + H+ + NADPH  (cytosol)
   Genes: argC

12. Acetylornithine transaminase, EC 2.6.1.11
   N2-Acetyl-L-ornithine + 2-Oxoglutarate ⇌ N-Acetyl-L-glutamate 5-semialdehyde + L-Glutamate  (cytosol)
   Genes: BVU_RS02995

13. N-acetylornithine deacetylase
   N-Acetyl-L-glutamate 5-semialdehyde + H2O → Acetate + L-Glutamate 5-semialdehyde  (cytosol)
   Genes: BVU_RS07505

14. Glutamate 5-kinase, EC 2.7.2.11
   ATP + L-Glutamate → ADP + L-Glutamate 5-phosphate  (cytosol)
   Genes: proB

15. Glutamate-5-semialdehyde dehydrogenase, EC 1.2.1.41
   L-Glutamate 5-phosphate + H+ + NADPH → L-Glutamate 5-semialdehyde + NADP+ + Phosphate  (cytosol)
   Genes: BVU_RS02810

16. Glutamate 5 semialdehyde dehydrogenase, EC 1.2.1.41
   L-Glutamate 5-phosphate + H+ + NADH → L-Glutamate 5-semialdehyde + NAD+ + Phosphate  (cytosol)
   Genes: BVU_RS02810

17. Pyrroline-5-carboxylate reductase, EC 1.5.1.2
   1-Pyrroline-5-carboxylate + 2 H+ + NADPH → NADP+ + L-Proline  (cytosol)
   Genes: proC

18. Proline dehydrogenase, EC 1.5.99.8
   FAD + L-Proline → 1-Pyrroline-5-carboxylate + FADH2 + H+  (cytosol)
   Genes: WP_085938711.1

19. Pyrroline-5-carboxylate reductase(nadh), EC 1.5.99.8
   1-Pyrroline-5-carboxylate + 2 H+ + NADH → NAD+ + L-Proline  (cytosol)
   Genes: proC

20. Aminopeptidase (pro-gly)
   H2O + L-Prolinylglycine → Glycine + L-Proline  (cytosol)
   Genes: BVU_RS09760

21. Arginine decarboxylase, EC 4.1.1.19
   L-Arginine + H+ → Agmatine + CO2  (periplasm)
   Genes: speA

22. Carbamoyl-phosphate synthase (glutamine-hydrolysing), EC 6.3.5.5
   2 ATP + L-Glutamine + H2O + Bicarbonate → 2 ADP + Carbamoyl phosphate + L-Glutamate + 2 H+ + Phosphate  (cytosol)
   Genes: carB or (carA and carB)

Genes: argB, BVU_RS07505, BVU_RS02995, argC, BVU_RS09760, speA, argH, BVU_RS03005, mnmA, carB, carA, BVU_RS02810, proB, BVU_RS02805, WP_085938711.1, proC

Subsystem: Arginine and proline metabolism